One subsystem of Lahtvee2016 - Automatically generated model for S. cerevisiae - osmo600_3 (BioModels MODEL1511100017), a genome-scale metabolic model of Saccharomyces cerevisiae: 12 reactions.

- 2 ATP + L-glutamine + CO2 + 2 H2O => 2 ADP + L-glutamate + carbamoyl phosphate + phosphate in the cytosol. Carbamoyl-phosphate synthase arginine-specific large chain (EC 6.3.5.5), no gene assigned.
- L-ornithine + carbamoyl phosphate => L-citrulline + phosphate in the cytosol. Ornithine carbamoyltransferase (EC 2.1.3.3), no gene assigned.
- ATP + L-aspartate + L-citrulline <=> AMP + N-(L-arginino)succinate + diphosphate in the cytosol. Argininosuccinate synthase (EC 6.3.4.5), no gene assigned.
- N-(L-arginino)succinate <=> fumarate + L-arginine in the cytosol. Argininosuccinate lyase (EC 4.3.2.1), no gene assigned.
- L-arginine + H2O => L-ornithine + urea in the cytosol. Arginase (EC 3.5.3.1), no gene assigned.
- L-ornithine + 2-oxoglutarate => L-glutamate 5-semialdehyde + L-glutamate in the cytosol. Ornithine aminotransferase (EC 2.6.1.13), no gene assigned.
- L-ornithine => putrescine + CO2 in the cytosol. Ornithine decarboxylase (EC 4.1.1.17), no gene assigned.
- acetyl-CoA + L-glutamate => CoA + N-acetyl-L-glutamate in the mitochondria. Amino-acid acetyltransferase (EC 2.3.1.1), no gene assigned.
- ATP + N-acetyl-L-glutamate => ADP + N-acetyl-L-gamma-glutamyl phosphate in the mitochondria. Acetylglutamate kinase (EC 2.7.2.8), no gene assigned.
- NADPH + N-acetyl-L-gamma-glutamyl phosphate => NADP(+) + N-acetyl-L-glutamate 5-semialdehyde + phosphate in the mitochondria. N-acetyl-gamma-glutamyl-phosphate reductase (EC 1.2.1.38), no gene assigned.
- L-glutamate + N-acetyl-L-glutamate 5-semialdehyde => 2-oxoglutarate + N2-acetyl-L-ornithine in the mitochondria. Acetylornithine aminotransferase, mitochondrial (EC 2.6.1.11), no gene assigned.
- L-glutamate + N2-acetyl-L-ornithine => L-ornithine + N-acetyl-L-glutamate in the mitochondria. Glutamate N-acetyltransferase (EC 2.3.1.35), no gene assigned.

Subsystem: Arginine metabolism